Pantothenate and CoA biosynthesis in Streptococcus sp. FDAARGOS_521
Subsystem of 2420309.3 (emmamglass/PATHGENN), a genome-scale metabolic model of Streptococcus sp. FDAARGOS_521. It holds 11 reactions and 8 genes.
The model file names no subsystems; reactions are grouped by the subsystem or pathway that their identifiers have in BiGG, VMH, KEGG or MetaCyc, so a group may be only a fragment of its pathway.
Identifiers like sag:SAG1685 are KEGG genes, often of other species, which seem to stand in for this genome's matching genes.

1. CoA:apo-[acyl-carrier-protein] pantetheinephosphotransferase, EC 2.7.8.-, 2.7.8.7
   apo-ACP + CoA <-> Adenosine 3-5-bisphosphate + ACP  (cytosol)
   Genes: sag:SAG1685

2. ATP:pantothenate 4'-phosphotransferase, EC 2.7.1.33, 2.7.1.34
   Pantetheine + ATP <-> Phosphopantetheine + ADP + H+  (cytosol)
   Genes: sag:SAG0951

3. Pantetheine-Phosphate Adenylyltransferase, EC 2.7.7.3
   ATP + Phosphopantetheine -> PPi + Dephospho-CoA  (cytosol)
   Genes: sag:SAG0454

4. Dephospho-Coa Kinase, EC 2.7.1.24
   Dephospho-CoA + ATP -> ADP + CoA + H+  (cytosol)
   Genes: sag:SAG1488

5. ATP:pantothenate 4'-phosphotransferase, EC 2.7.1.33
   N-Pantothenoylcysteine + ATP <-> ADP + H+ + (R)-4'-Phosphopantothenoyl-L-cysteine  (cytosol)
   Genes: sag:SAG0951

6. N-[(R)-4'-Phosphopantothenoyl]-L-cysteine carboxy-lyase, EC 4.1.1.36
   (R)-4'-Phosphopantothenoyl-L-cysteine + H+ -> Phosphopantetheine + CO2  (cytosol)
   Genes: sag:SAG1064

7. Acetolactate Synthase, EC 2.2.1.6
   2 Pyruvate + H+ -> ALCTT + CO2  (cytosol)
   Genes: sag:SAG1192

8. (R)-Pantoate:NADP+ 2-oxidoreductase, EC 1.1.1.169
   Pantoate + NADP <-> 2-Dehydropantoate + NADPH + H+  (cytosol)
   Genes: sag:SAG1351

9. ATP:pantothenate 4-phosphotransferase
   PAN [extracellular] + H2O [cytosol] + ATP [cytosol] -> ADP [cytosol] + Phosphate [cytosol] + H+ [cytosol] + PAN [cytosol]

10. ATP:pantothenate 4'-phosphotransferase, EC 2.7.1.33
   PAN + ATP <-> ADP + H+ + 4-phosphopantothenate  (cytosol)
   Genes: sag:SAG0951

11. (R)-4'-Phosphopantothenate:L-Cysteine Ligase, EC 6.3.2.5
   4-phosphopantothenate + CTP + L-Cysteine -> CMP + (R)-4'-Phosphopantothenoyl-L-cysteine + PPi + 2 H+  (cytosol)
   Genes: sak:SAK_1152